S1SBMLmodel (Benjamin-Reyes-S/MitoCore-curation-workflow): genome-scale metabolic model of Homo sapiens
File Mitocore_Original_plt.xml in the GitHub repository Benjamin-Reyes-S/MitoCore-curation-workflow.
This metabolic network is based on Recon 2 identifiers (https: //vmh.uni.lu). KEGG Ids can be found in the annotation.

The model has 557 reactions, 443 metabolites and 390 genes. Metabolites by compartment: cytosol 197, mitochondrion 175, external 70, extracellular space 1.

Subsystems (reactions, genes):
- Exchange and demand reactions: 71, 0
- FA synthesis - cytosolic: 32, 3
- Mitochondrial transporters - characterised: 30, 16
- Mitochondrial transporters - uncharacterised: 24, 0
- FA metabolism: 23, 9
- Boundary Conditions - Misc: 19, 0
- Boundary Conditions - Biomarkers: 17, 0
- Cardiolipin synthesis: 12, 10
- Tryptophan Metabolism: 11, 8
- Mitochondrial transport - diffusion / artificial: 11, 0
- Boundary conditions - nonessential amino acids: 11, 0
- TCA cycle: 10, 17
- Haem Synthesis: 10, 8
- Boundary conditions - core: 10, 0
- Glycolysis/gluconeogenesis: 9, 13
- TCA cycle periphery: 9, 10
- Lysine degradation (L-pipecolate pathway): 9, 4
- Boundary conditions - essential amino acids: 9, 0
- Pentose phosphate pathway: 8, 7
- Fatty acid elongation in mitochondria: 7, 2
- Cysteine degradation II: 7, 4
- Folate cytosolic: 7, 5
- Folate mitochondrial: 7, 5
- Alcohol metabolism: 7, 10
- Carnitine shuttle: 6, 12
- Isoleucine degradation: 6, 9
- Valine degradation: 6, 10
- Arginine degradation: 6, 8
- Glycine degradation: 6, 6
- Tyrosine degradation: 6, 6
- Cytosolic misc: 5, 14
- Malate aspartate shuttle: 5, 6
- Leucine degradation: 5, 9
- Propanoate metabolism: 5, 6
- Lysine degradation (saccharopine pathway): 5, 3
- Serine and glycine biosynthesis: 5, 5
- ROS defense: 5, 5
- Boundary conditions - alternative fuels: 5, 0
- Methionine degradation: 4, 6
- Proline synthesis: 4, 2
- Ornithine degradation (cytosolic): 4, 4
- Histidine degradation: 4, 4
- Urea Cycle: 4, 4
- Glycolysis: 3, 6
- Gluconeogenesis: 3, 4
- Cysteine degradation I: 3, 3
- GABA shunt: 3, 3
- Glycine cleavage system (GCS): 3, 3
- Beta-alanine degradation: 3, 2
- Purine Nucleotide Cycle: 3, 4
- Haem Degradation: 3, 4
- Mitochondrial transport - lipids: 3, 13
- Boundary Conditions - Lipids: 3, 0
- Reductive carboxylation: 2, 2
- Glycerol phosphate shuttle: 2, 3
- Ketone bodies - degradation: 2, 2
- Propanoate synthesis: 2, 2
- Threonine degradation: 2, 2
- Threonine and Methionine degradation: 2, 5
- Methionine and Serine degradation: 2, 2
- Tryptophan / Lysine Metabolism: 2, 4
- Glutamate degradation/synthesis: 2, 2
- Glutamate degradation/synthesis - cytosolic: 2, 1
- Citrulline biosynthesis: 2, 2
- NOS Signalling: 2, 1
- Glutathione degradation: 2, 3
- Glutathione synthesis: 2, 2
- Phenylalanine degradation: 2, 2
- Creatine ATP buffer: 2, 3
- Objective Function - ATP: 1, 0
- Objective Function - Heme: 1, 0
- Objective Function - Lipid synthesis: 1, 0
- Objective Function - Protein Synthesis: 1, 0
- Electron transport chain CI: 1, 45
- Electron transport chain CII: 1, 3
- Electron transport chain CIII: 1, 11
- Electron transport chain CIV: 1, 19
- Electron transport chain CV: 1, 18
- Reductive carboxylation / Acetyl-CoA production for biosynthesis: 1, 1
- FA and ketone body metabolism / Ketogenesis: 1, 1
- Butanoate metabolism: 1, 2
- Ketogenesis: 1, 1
- Ketogenesis / Leucine degradation: 1, 1
- Cysteine degradation III: 1, 1
- Proline degradation: 1, 1
- Proline degradation/synthesis: 1, 1
- Proline / ornithine degradation: 1, 1
- Ornithine degradation: 1, 1
- GABA shunt - transport: 1, 0
- Glutamine synthesis: 1, 1
- Glutamine degradation: 1, 2
- Glutamine degradation - cytosolic: 1, 2
- Serine degradation: 1, 3
- Asparagine synthesis: 1, 1
- Asparagine degradation: 1, 1
- Beta-alanine synthesis: 1, 1
- Acetate production: 1, 1
- Reactions with no subsystem: 1, 0